# Biosynthesis of secondary metabolites - Sulfuricurvum kujiense (part 1 of 2)
KEGG pathway sku01110
Organism: Sulfuricurvum kujiense (Prokaryotes > Bacteria > Campylobacterota > Sulfuricurvum)
Genes are placed on KEGG's reference pathway by orthology. The organism may not use every step.
Only part of this genome's gene assignments is listed here.
Class: Pathway map

[Valine/isoleucine biosynthesis, pyruvate => valine / 2-oxobutanoate => isoleucine (module M00019, complete in this genome)]
Step 1: Pyruvate <=> (S)-2-Acetolactate. (S)-2-Acetolactate + CO2 <=> 2 Pyruvate (R00226, EC 2.2.1.6). Catalysed by acetolactate synthase I/II/III large subunit: Sulku_1488; acetolactate synthase I/III small subunit: Sulku_1487.
Step 2: (S)-2-Acetolactate <=> 3-Hydroxy-3-methyl-2-oxobutanoic acid (R05071, EC 1.1.1.86). Catalysed by ketol-acid reductoisomerase: Sulku_0583.
Step 3: 3-Hydroxy-3-methyl-2-oxobutanoic acid <=> (R)-2,3-Dihydroxy-3-methylbutanoate. (R)-2,3-Dihydroxy-3-methylbutanoate + NADP+ <=> 3-Hydroxy-3-methyl-2-oxobutanoic acid + NADPH + H+ (R04440, EC 1.1.1.86). Catalysed by ketol-acid reductoisomerase: Sulku_0583.
- Alternative to steps 2-3: (S)-2-Acetolactate => (R)-2,3-Dihydroxy-3-methylbutanoate. (R)-2,3-Dihydroxy-3-methylbutanoate + NADP+ <=> (S)-2-Acetolactate + NADPH + H+ (R04439, EC 1.1.1.86). Catalysed by ketol-acid reductoisomerase: Sulku_0583.
Step 4: (R)-2,3-Dihydroxy-3-methylbutanoate <=> 3-Methyl-2-oxobutanoic acid. (R)-2,3-Dihydroxy-3-methylbutanoate <=> 3-Methyl-2-oxobutanoic acid + H2O (R04441, EC 4.2.1.9). Catalysed by dihydroxy-acid dehydratase: Sulku_2417.
Step 5: 3-Methyl-2-oxobutanoic acid <=> L-Valine. L-Valine + 2-Oxoglutarate <=> 3-Methyl-2-oxobutanoic acid + L-Glutamate (R01214, EC 2.6.1.42). Catalysed by branched-chain amino acid aminotransferase: Sulku_0230.
Step 6: New starting compound: 2-Oxobutanoate <=> (S)-2-Aceto-2-hydroxybutanoate. Pyruvate + 2-Oxobutanoate <=> (S)-2-Aceto-2-hydroxybutanoate + CO2 (R08648, EC 2.2.1.6). Catalysed by acetolactate synthase I/II/III large subunit: Sulku_1488; acetolactate synthase I/III small subunit: Sulku_1487.
Step 7: (S)-2-Aceto-2-hydroxybutanoate <=> (R)-3-Hydroxy-3-methyl-2-oxopentanoate (R05069, EC 1.1.1.86). Catalysed by ketol-acid reductoisomerase: Sulku_0583.
Step 8: (R)-3-Hydroxy-3-methyl-2-oxopentanoate <=> (R)-2,3-Dihydroxy-3-methylpentanoate. (R)-2,3-Dihydroxy-3-methylpentanoate + NADP+ <=> (R)-3-Hydroxy-3-methyl-2-oxopentanoate + NADPH + H+ (R05068, EC 1.1.1.86). Catalysed by ketol-acid reductoisomerase: Sulku_0583.
Step 9: (R)-2,3-Dihydroxy-3-methylpentanoate <=> (S)-3-Methyl-2-oxopentanoic acid. (R)-2,3-Dihydroxy-3-methylpentanoate <=> (S)-3-Methyl-2-oxopentanoic acid + H2O (R05070, EC 4.2.1.9). Catalysed by dihydroxy-acid dehydratase: Sulku_2417.
Step 10: (S)-3-Methyl-2-oxopentanoic acid <=> L-Isoleucine. L-Isoleucine + 2-Oxoglutarate <=> (S)-3-Methyl-2-oxopentanoic acid + L-Glutamate (R02199, EC 2.6.1.42). Catalysed by branched-chain amino acid aminotransferase: Sulku_0230.

[Histidine biosynthesis, PRPP => histidine (module M00026, complete in this genome)]
Step 1: 5-Phospho-alpha-D-ribose 1-diphosphate <=> 1-(5-Phospho-D-ribosyl)-ATP. 1-(5-Phospho-D-ribosyl)-ATP + Diphosphate <=> ATP + 5-Phospho-alpha-D-ribose 1-diphosphate (R01071, EC 2.4.2.17). Catalysed by ATP phosphoribosyltransferase: Sulku_1178.
Step 2: 1-(5-Phospho-D-ribosyl)-ATP <=> Phosphoribosyl-AMP. 1-(5-Phospho-D-ribosyl)-ATP + H2O <=> Phosphoribosyl-AMP + Diphosphate (R04035, EC 3.6.1.31). Catalysed by phosphoribosyl-AMP cyclohydrolase / phosphoribosyl-ATP pyrophosphohydrolase: phosphoribosyl-AMP (Sulku_0228).
Step 3: Phosphoribosyl-AMP <=> 5-(5-Phospho-D-ribosylaminoformimino)-1-(5-phosphoribosyl)-imidazole-4-carboxamide. Phosphoribosyl-AMP + H2O <=> 5-(5-Phospho-D-ribosylaminoformimino)-1-(5-phosphoribosyl)-imidazole-4-carboxamide (R04037, EC 3.5.4.19). Catalysed by phosphoribosyl-AMP cyclohydrolase / phosphoribosyl-ATP pyrophosphohydrolase: phosphoribosyl-AMP.
Step 4: 5-(5-Phospho-D-ribosylaminoformimino)-1-(5-phosphoribosyl)-imidazole-4-carboxamide <=> N-(5'-Phospho-D-1'-ribulosylformimino)-5-amino-1-(5''-phospho-D-ribosyl)-4-imidazolecarboxamide (R04640, EC 5.3.1.16). Catalysed by phosphoribosylformimino-5-aminoimidazole carboxamide ribotide isomerase: Sulku_1896.
Step 5: N-(5'-Phospho-D-1'-ribulosylformimino)-5-amino-1-(5''-phospho-D-ribosyl)-4-imidazolecarboxamide <=> D-erythro-1-(Imidazol-4-yl)glycerol 3-phosphate. N-(5'-Phospho-D-1'-ribulosylformimino)-5-amino-1-(5''-phospho-D-ribosyl)-4-imidazolecarboxamide + L-Glutamine <=> D-erythro-1-(Imidazol-4-yl)glycerol 3-phosphate + 1-(5'-Phosphoribosyl)-5-amino-4-imidazolecarboxamide + L-Glutamate (R04558, EC 4.3.2.10). Catalysed by imidazole glycerol-phosphate synthase subunit HisF: Sulku_0115; imidazole glycerol-phosphate synthase subunit HisH: Sulku_1897.
Step 6: D-erythro-1-(Imidazol-4-yl)glycerol 3-phosphate <=> 3-(Imidazol-4-yl)-2-oxopropyl phosphate. D-erythro-1-(Imidazol-4-yl)glycerol 3-phosphate <=> 3-(Imidazol-4-yl)-2-oxopropyl phosphate + H2O (R03457, EC 4.2.1.19). Catalysed by imidazoleglycerol-phosphate dehydratase: Sulku_1431.
Step 7: 3-(Imidazol-4-yl)-2-oxopropyl phosphate <=> L-Histidinol phosphate. L-Histidinol phosphate + 2-Oxoglutarate <=> 3-(Imidazol-4-yl)-2-oxopropyl phosphate + L-Glutamate (R03243, EC 2.6.1.9). Catalysed by histidinol-phosphate aminotransferase: Sulku_1919.
Step 8: L-Histidinol phosphate <=> L-Histidinol. L-Histidinol phosphate + H2O <=> L-Histidinol + Orthophosphate (R03013, EC 3.1.3.15). Catalysed by histidinol-phosphatase (PHP family): Sulku_2192.
Step 9: L-Histidinol <=> L-Histidinal. L-Histidinol + NAD+ <=> L-Histidinal + NADH + H+ (R03012, EC 1.1.1.23). Catalysed by histidinol dehydrogenase: Sulku_0639.
Step 10: L-Histidinal <=> L-Histidine. L-Histidinal + H2O + NAD+ <=> L-Histidine + NADH + H+ (R01163, EC 1.1.1.23). Catalysed by histidinol dehydrogenase: Sulku_0639.

[Heme biosynthesis, plants and bacteria, glutamate => heme (module M00121, complete in this genome)]
Step 1: L-Glutamate <=> L-Glutamyl-tRNA(Glu). tRNA(Glu) + L-Glutamate + ATP <=> L-Glutamyl-tRNA(Glu) + Diphosphate + AMP (R05578, EC 6.1.1.17). Catalysed by glutamyl-tRNA synthetase: Sulku_1406, Sulku_2368.
Step 2: L-Glutamyl-tRNA(Glu) <=> (S)-4-Amino-5-oxopentanoate. L-Glutamyl-tRNA(Glu) + NADPH + H+ <=> (S)-4-Amino-5-oxopentanoate + tRNA(Glu) + NADP+ (R04109, EC 1.2.1.70). Catalysed by glutamyl-tRNA reductase: Sulku_0869.
Step 3: (S)-4-Amino-5-oxopentanoate <=> 5-Aminolevulinate. 5-Aminolevulinate <=> (S)-4-Amino-5-oxopentanoate (R02272, EC 5.4.3.8). Catalysed by glutamate-1-semialdehyde 2,1-aminomutase: Sulku_0978.
Step 4: 5-Aminolevulinate <=> Porphobilinogen. 2 5-Aminolevulinate <=> Porphobilinogen + 2 H2O (R00036, EC 4.2.1.24). Catalysed by porphobilinogen synthase: Sulku_2169.
Step 5: Porphobilinogen <=> Hydroxymethylbilane. 4 Porphobilinogen + H2O <=> Hydroxymethylbilane + 4 Ammonia (R00084, EC 2.5.1.61). Catalysed by hydroxymethylbilane synthase: Sulku_0873.
Step 6: Hydroxymethylbilane <=> Uroporphyrinogen III. Hydroxymethylbilane <=> Uroporphyrinogen III + H2O (R03165, EC 4.2.1.75). Catalysed by uroporphyrinogen-III synthase: Sulku_0332.
Step 7: Uroporphyrinogen III <=> Coproporphyrinogen III. Uroporphyrinogen III <=> Coproporphyrinogen III + 4 CO2 (R03197, EC 4.1.1.37). Catalysed by uroporphyrinogen decarboxylase: Sulku_2089.
Step 8: Coproporphyrinogen III <=> Protoporphyrinogen IX. Coproporphyrinogen III + 2 S-Adenosyl-L-methionine <=> Protoporphyrinogen IX + 2 CO2 + 2 L-Methionine + 2 5'-Deoxyadenosine (R06895, EC 1.3.98.3). Catalysed by oxygen-independent coproporphyrinogen III oxidase: Sulku_1995.
Step 9: Protoporphyrinogen IX => Protoporphyrin. Reaction R03222 or R09489 or R12605.
Step 10: Protoporphyrin <=> Heme. Protoporphyrin + Fe2+ <=> Heme + 2 H+ (R00310, EC 4.98.1.1). Catalysed by protoporphyrin/coproporphyrin ferrochelatase: Sulku_1361.

[Shikimate pathway, phosphoenolpyruvate + erythrose-4P => chorismate (module M00022, complete in this genome)]
Step 1: Phosphoenolpyruvate + D-Erythrose 4-phosphate <=> 2-Dehydro-3-deoxy-D-arabino-heptonate 7-phosphate. Phosphoenolpyruvate + D-Erythrose 4-phosphate + H2O <=> 2-Dehydro-3-deoxy-D-arabino-heptonate 7-phosphate + Orthophosphate (R01826, EC 2.5.1.54). Catalysed by 3-deoxy-7-phosphoheptulonate synthase: Sulku_1168.
Step 2: 2-Dehydro-3-deoxy-D-arabino-heptonate 7-phosphate <=> 3-Dehydroquinate. 2-Dehydro-3-deoxy-D-arabino-heptonate 7-phosphate <=> 3-Dehydroquinate + Orthophosphate (R03083, EC 4.2.3.4). Catalysed by 3-dehydroquinate synthase: Sulku_1010.
Step 3: 3-Dehydroquinate <=> 3-Dehydroshikimate. 3-Dehydroquinate <=> 3-Dehydroshikimate + H2O (R03084, EC 4.2.1.10). Catalysed by 3-dehydroquinate dehydratase II: Sulku_0473.
Step 4: 3-Dehydroshikimate <=> Shikimate. Shikimate + NADP+ <=> 3-Dehydroshikimate + NADPH + H+ (R02413, EC 1.1.1.25). Catalysed by shikimate dehydrogenase: Sulku_1159.
Step 5: Shikimate <=> Shikimate 3-phosphate. ATP + Shikimate <=> ADP + Shikimate 3-phosphate (R02412, EC 2.7.1.71). Catalysed by shikimate kinase: Sulku_0637.
Step 6: Shikimate 3-phosphate <=> 5-O-(1-Carboxyvinyl)-3-phosphoshikimate. Phosphoenolpyruvate + Shikimate 3-phosphate <=> Orthophosphate + 5-O-(1-Carboxyvinyl)-3-phosphoshikimate (R03460, EC 2.5.1.19). Catalysed by 3-phosphoshikimate 1-carboxyvinyltransferase: Sulku_0882.
Step 7: 5-O-(1-Carboxyvinyl)-3-phosphoshikimate <=> Chorismate. 5-O-(1-Carboxyvinyl)-3-phosphoshikimate <=> Chorismate + Orthophosphate (R01714, EC 4.2.3.5). Catalysed by chorismate synthase: Sulku_2519.

[Tryptophan biosynthesis, chorismate => tryptophan (module M00023, complete in this genome)]
Step 1: Chorismate <=> Anthranilate. Chorismate + Ammonia <=> Anthranilate + Pyruvate + H2O (R00985, EC 4.1.3.27). Catalysed by anthranilate synthase component I: Sulku_1160; anthranilate synthase component II: Sulku_0664. Alternatively: Chorismate + L-Glutamine <=> Anthranilate + Pyruvate + L-Glutamate (R00986, EC 4.1.3.27). Catalysed by anthranilate synthase component I: Sulku_1160; anthranilate synthase component II: Sulku_0664.
Step 2: Anthranilate <=> N-(5-Phospho-D-ribosyl)anthranilate. N-(5-Phospho-D-ribosyl)anthranilate + Diphosphate <=> Anthranilate + 5-Phospho-alpha-D-ribose 1-diphosphate (R01073, EC 2.4.2.18). Catalysed by anthranilate phosphoribosyltransferase: Sulku_0951.
Step 3: N-(5-Phospho-D-ribosyl)anthranilate <=> 1-(2-Carboxyphenylamino)-1-deoxy-D-ribulose 5-phosphate (R03509, EC 5.3.1.24). Catalysed by phosphoribosylanthranilate isomerase: Sulku_0368.
Step 4: 1-(2-Carboxyphenylamino)-1-deoxy-D-ribulose 5-phosphate <=> Indoleglycerol phosphate. 1-(2-Carboxyphenylamino)-1-deoxy-D-ribulose 5-phosphate <=> Indoleglycerol phosphate + CO2 + H2O (R03508, EC 4.1.1.48). Catalysed by indole-3-glycerol phosphate synthase: Sulku_1745.
Step 5: Indoleglycerol phosphate <=> L-Tryptophan. L-Serine + Indoleglycerol phosphate <=> L-Tryptophan + D-Glyceraldehyde 3-phosphate + H2O (R02722, EC 4.2.1.20). Catalysed by tryptophan synthase alpha chain: Sulku_1983; tryptophan synthase beta chain: Sulku_1566.

[Threonine biosynthesis, aspartate => homoserine => threonine (module M00018, complete in this genome)]
Step 1: L-Aspartate <=> 4-Phospho-L-aspartate. ATP + L-Aspartate <=> ADP + 4-Phospho-L-aspartate (R00480, EC 2.7.2.4). Catalysed by aspartate kinase: Sulku_0602.
Step 2: 4-Phospho-L-aspartate <=> L-Aspartate 4-semialdehyde. L-Aspartate 4-semialdehyde + Orthophosphate + NADP+ <=> 4-Phospho-L-aspartate + NADPH + H+ (R02291, EC 1.2.1.11). Catalysed by aspartate-semialdehyde dehydrogenase: Sulku_2087.
Step 3: L-Aspartate 4-semialdehyde <=> L-Homoserine. L-Homoserine + NAD+ <=> L-Aspartate 4-semialdehyde + NADH + H+ (R01773, EC 1.1.1.3). Catalysed by homoserine dehydrogenase: Sulku_2298. Alternatively: L-Homoserine + NADP+ <=> L-Aspartate 4-semialdehyde + NADPH + H+ (R01775, EC 1.1.1.3). Catalysed by homoserine dehydrogenase: Sulku_2298.
Step 4: L-Homoserine <=> O-Phospho-L-homoserine. ATP + L-Homoserine <=> ADP + O-Phospho-L-homoserine (R01771, EC 2.7.1.39). Catalysed by homoserine kinase: Sulku_0458; homoserine kinase type II: Sulku_0028.
Step 5: O-Phospho-L-homoserine <=> L-Threonine. O-Phospho-L-homoserine + H2O <=> L-Threonine + Orthophosphate (R01466, EC 4.2.3.1). Catalysed by threonine synthase: Sulku_1019.

[Leucine biosynthesis, 2-oxoisovalerate => 2-oxoisocaproate (module M00432, complete in this genome)]
Step 1: 3-Methyl-2-oxobutanoic acid + Acetyl-CoA <=> alpha-Isopropylmalate. alpha-Isopropylmalate + CoA <=> Acetyl-CoA + 3-Methyl-2-oxobutanoic acid + H2O (R01213, EC 2.3.3.13). Catalysed by 2-isopropylmalate synthase: Sulku_2229, Sulku_2675.
Step 2: alpha-Isopropylmalate <=> (2R,3S)-3-Isopropylmalate. alpha-Isopropylmalate <=> 2-Isopropylmaleate + H2O (R03968, EC 4.2.1.33). Catalysed by 3-isopropylmalate/(R)-2-methylmalate dehydratase large subunit: Sulku_2478; 3-isopropylmalate/(R)-2-methylmalate dehydratase small subunit: Sulku_0986. Then: (2R,3S)-3-Isopropylmalate <=> 2-Isopropylmaleate + H2O (R04001, EC 4.2.1.33). Catalysed by 3-isopropylmalate/(R)-2-methylmalate dehydratase large subunit: Sulku_2478; 3-isopropylmalate/(R)-2-methylmalate dehydratase small subunit: Sulku_0986.
Step 3: (2R,3S)-3-Isopropylmalate => 4-Methyl-2-oxopentanoate. (2R,3S)-3-Isopropylmalate + NAD+ <=> (2S)-2-Isopropyl-3-oxosuccinate + NADH + H+ (R04426, EC 1.1.1.85). Catalysed by 3-isopropylmalate dehydrogenase: Sulku_0987. Then: 4-Methyl-2-oxopentanoate + CO2 <=> (2S)-2-Isopropyl-3-oxosuccinate (R01652). Non-enzymatic.

[dTDP-L-Rha biosynthesis, Glc-1P => dTDP-L-Rha (module M00793, complete in this genome)]
Step 1: D-Glucose 1-phosphate <=> dTDP-glucose. dTTP + D-Glucose 1-phosphate <=> Diphosphate + dTDP-glucose (R02328, EC 2.7.7.24). Catalysed by glucose-1-phosphate thymidylyltransferase: Sulku_2121.
Step 2: dTDP-glucose <=> dTDP-4-oxo-6-deoxy-D-glucose. dTDP-glucose <=> dTDP-4-oxo-6-deoxy-D-glucose + H2O (R06513, EC 4.2.1.46). Catalysed by dTDP-glucose 4,6-dehydratase: Sulku_2124.
Step 3: dTDP-4-oxo-6-deoxy-D-glucose <=> dTDP-4-dehydro-beta-L-rhamnose (R06514, EC 5.1.3.13). Catalysed by dTDP-4-dehydrorhamnose 3,5-epimerase: Sulku_2122, Sulku_2405.
Step 4: dTDP-4-dehydro-beta-L-rhamnose <=> dTDP-L-rhamnose. dTDP-L-rhamnose + NADP+ <=> dTDP-4-dehydro-beta-L-rhamnose + NADPH + H+ (R02777, EC 1.1.1.133). Catalysed by dTDP-4-dehydrorhamnose reductase: Sulku_2123.

[Cysteine biosynthesis, serine => cysteine (module M00021, complete in this genome)]
Step 1: L-Serine <=> O-Acetyl-L-serine. L-Serine + Acetyl-CoA <=> O-Acetyl-L-serine + CoA (R00586, EC 2.3.1.30). Catalysed by serine O-acetyltransferase: Sulku_1232.
Step 2: O-Acetyl-L-serine + Hydrogen sulfide <=> L-Cysteine. O-Acetyl-L-serine + Hydrogen sulfide <=> L-Cysteine + Acetate (R00897, EC 2.5.1.47). Catalysed by cysteine synthase: Sulku_0512, Sulku_1054.

[Riboflavin biosynthesis, plants and bacteria, GTP => riboflavin/FMN/FAD (module M00125, partly present)]
Step 1: GTP <=> 2,5-Diamino-6-(5-phospho-D-ribosylamino)pyrimidin-4(3H)-one. GTP + 4 H2O <=> Formate + 2,5-Diamino-6-(5-phospho-D-ribosylamino)pyrimidin-4(3H)-one + 2 Orthophosphate (R00425, EC 3.5.4.25). Catalysed by GTP cyclohydrolase II: Sulku_2170; 3,4-dihydroxy 2-butanone 4-phosphate synthase / GTP cyclohydrolase II: GTP cyclohydrolase II (Sulku_1226).
Step 2: 2,5-Diamino-6-(5-phospho-D-ribosylamino)pyrimidin-4(3H)-one <=> 5-Amino-6-(5'-phosphoribosylamino)uracil. 2,5-Diamino-6-(5-phospho-D-ribosylamino)pyrimidin-4(3H)-one + H2O <=> 5-Amino-6-(5'-phosphoribosylamino)uracil + Ammonia (R03459, EC 3.5.4.26). Catalysed by diaminohydroxyphosphoribosylaminopyrimidine deaminase / 5-amino-6-(5-phosphoribosylamino)uracil reductase: Sulku_0463.
Step 3: 5-Amino-6-(5'-phosphoribosylamino)uracil <=> 5-Amino-6-(5'-phospho-D-ribitylamino)uracil. 5-Amino-6-(5'-phospho-D-ribitylamino)uracil + NADP+ <=> 5-Amino-6-(5'-phosphoribosylamino)uracil + NADPH + H+ (R03458, EC 1.1.1.193). Catalysed by diaminohydroxyphosphoribosylaminopyrimidine deaminase / 5-amino-6-(5-phosphoribosylamino)uracil reductase: Sulku_0463.
Step 4: 5-Amino-6-(5'-phospho-D-ribitylamino)uracil <=> 5-Amino-6-(1-D-ribitylamino)uracil. Reaction R07280.
Step 5: New starting compound: D-Ribulose 5-phosphate <=> L-3,4-Dihydroxybutan-2-one 4-phosphate. D-Ribulose 5-phosphate <=> L-3,4-Dihydroxybutan-2-one 4-phosphate + Formate (R07281, EC 4.1.99.12). Catalysed by 3,4-dihydroxy 2-butanone 4-phosphate synthase / GTP cyclohydrolase II: GTP cyclohydrolase II.
Step 6: 5-Amino-6-(1-D-ribitylamino)uracil + L-3,4-Dihydroxybutan-2-one 4-phosphate <=> 6,7-Dimethyl-8-(D-ribityl)lumazine. 5-Amino-6-(1-D-ribitylamino)uracil + L-3,4-Dihydroxybutan-2-one 4-phosphate <=> 6,7-Dimethyl-8-(D-ribityl)lumazine + 2 H2O + Orthophosphate (R04457, EC 2.5.1.78). Catalysed by 6,7-dimethyl-8-ribityllumazine synthase: Sulku_0313.
Step 7: 6,7-Dimethyl-8-(D-ribityl)lumazine <=> Riboflavin. 2 6,7-Dimethyl-8-(D-ribityl)lumazine <=> Riboflavin + 5-Amino-6-(1-D-ribitylamino)uracil (R00066, EC 2.5.1.9). Catalysed by riboflavin synthase: Sulku_2319.
Step 8: Riboflavin <=> FMN. ATP + Riboflavin <=> ADP + FMN (R00549, EC 2.7.1.26). Catalysed by riboflavin kinase / FMN adenylyltransferase: Sulku_0818.
Step 9: FMN <=> FAD. ATP + FMN <=> Diphosphate + FAD (R00161, EC 2.7.7.2). Catalysed by riboflavin kinase / FMN adenylyltransferase: Sulku_0818.

[C5 isoprenoid biosynthesis, non-mevalonate pathway (module M00096, partly present)]
Step 1: D-Glyceraldehyde 3-phosphate + Pyruvate <=> 1-Deoxy-D-xylulose 5-phosphate. Pyruvate + D-Glyceraldehyde 3-phosphate <=> 1-Deoxy-D-xylulose 5-phosphate + CO2 (R05636, EC 2.2.1.7). Catalysed by 1-deoxy-D-xylulose-5-phosphate synthase: Sulku_1915.
Step 2: 1-Deoxy-D-xylulose 5-phosphate <=> 2-C-Methyl-D-erythritol 4-phosphate. 2-C-Methyl-D-erythritol 4-phosphate + NADP+ <=> 1-Deoxy-D-xylulose 5-phosphate + NADPH + H+ (R05688, EC 1.1.1.267). Catalysed by 1-deoxy-D-xylulose-5-phosphate reductoisomerase: Sulku_0040.
Step 3: 2-C-Methyl-D-erythritol 4-phosphate <=> 4-(Cytidine 5'-diphospho)-2-C-methyl-D-erythritol. 2-C-Methyl-D-erythritol 4-phosphate + CTP <=> 4-(Cytidine 5'-diphospho)-2-C-methyl-D-erythritol + Diphosphate (R05633, EC 2.7.7.60). Catalysed by 2-C-methyl-D-erythritol 4-phosphate cytidylyltransferase / 2-C-methyl-D-erythritol 2,4-cyclodiphosphate synthase: Sulku_0655.
Step 4: 4-(Cytidine 5'-diphospho)-2-C-methyl-D-erythritol <=> 2-Phospho-4-(cytidine 5'-diphospho)-2-C-methyl-D-erythritol. 4-(Cytidine 5'-diphospho)-2-C-methyl-D-erythritol + ATP <=> 2-Phospho-4-(cytidine 5'-diphospho)-2-C-methyl-D-erythritol + ADP (R05634, EC 2.7.1.148). Catalysed by 4-diphosphocytidyl-2-C-methyl-D-erythritol kinase: Sulku_0505.
Step 5: 2-Phospho-4-(cytidine 5'-diphospho)-2-C-methyl-D-erythritol <=> 2-C-Methyl-D-erythritol 2,4-cyclodiphosphate. 2-Phospho-4-(cytidine 5'-diphospho)-2-C-methyl-D-erythritol <=> 2-C-Methyl-D-erythritol 2,4-cyclodiphosphate + CMP (R05637, EC 4.6.1.12). Catalysed by 2-C-methyl-D-erythritol 4-phosphate cytidylyltransferase / 2-C-methyl-D-erythritol 2,4-cyclodiphosphate synthase: Sulku_0655.
Step 6: 2-C-Methyl-D-erythritol 2,4-cyclodiphosphate <=> 1-Hydroxy-2-methyl-2-butenyl 4-diphosphate. 2-C-Methyl-D-erythritol 2,4-cyclodiphosphate + 2 Reduced ferredoxin <=> 1-Hydroxy-2-methyl-2-butenyl 4-diphosphate + H2O + 2 Oxidized ferredoxin (R08689, EC 1.17.7.1). Catalysed by (E)-4-hydroxy-3-methylbut-2-enyl-diphosphate synthase: Sulku_2185. Alternatively: 1-Hydroxy-2-methyl-2-butenyl 4-diphosphate + H2O + Oxidized flavodoxin <=> 2-C-Methyl-D-erythritol 2,4-cyclodiphosphate + Reduced flavodoxin (R10859, EC 1.17.7.3). Catalysed by (E)-4-hydroxy-3-methylbut-2-enyl-diphosphate synthase: Sulku_2185.
Step 7: 1-Hydroxy-2-methyl-2-butenyl 4-diphosphate <=> Isopentenyl diphosphate. 1-Hydroxy-2-methyl-2-butenyl 4-diphosphate + 2 Reduced ferredoxin + 2 H+ <=> Isopentenyl diphosphate + 2 Oxidized ferredoxin + H2O (R05884, EC 1.17.7.4). Catalysed by 4-hydroxy-3-methylbut-2-en-1-yl diphosphate reductase: Sulku_0883.
Step 8: Isopentenyl diphosphate <=> Dimethylallyl diphosphate. Reaction R01123.

[Lysine biosynthesis, DAP aminotransferase pathway, aspartate => lysine (module M00527, partly present)]
Step 1: L-Aspartate <=> 4-Phospho-L-aspartate. Reaction R00480 (Sulku_0602), as in step 1 of module M00018.
Step 2: 4-Phospho-L-aspartate <=> L-Aspartate 4-semialdehyde. Reaction R02291 (Sulku_2087), as in step 2 of module M00018.
Step 3: L-Aspartate 4-semialdehyde <=> (2S,4S)-4-Hydroxy-2,3,4,5-tetrahydrodipicolinate. L-Aspartate 4-semialdehyde + Pyruvate <=> (2S,4S)-4-Hydroxy-2,3,4,5-tetrahydrodipicolinate + H2O (R10147, EC 4.3.3.7). Catalysed by 4-hydroxy-tetrahydrodipicolinate synthase: Sulku_0932.
Step 4: (2S,4S)-4-Hydroxy-2,3,4,5-tetrahydrodipicolinate <=> 2,3,4,5-Tetrahydrodipicolinate. 2,3,4,5-Tetrahydrodipicolinate + NAD+ + H2O <=> (2S,4S)-4-Hydroxy-2,3,4,5-tetrahydrodipicolinate + NADH + H+ (R04198, EC 1.17.1.8). Catalysed by 4-hydroxy-tetrahydrodipicolinate reductase: Sulku_0223. Alternatively: 2,3,4,5-Tetrahydrodipicolinate + NADP+ + H2O <=> (2S,4S)-4-Hydroxy-2,3,4,5-tetrahydrodipicolinate + NADPH + H+ (R04199, EC 1.17.1.8). Catalysed by 4-hydroxy-tetrahydrodipicolinate reductase: Sulku_0223.
Step 5: 2,3,4,5-Tetrahydrodipicolinate <=> LL-2,6-Diaminoheptanedioate. Reaction R07613.
Step 6: LL-2,6-Diaminoheptanedioate <=> meso-2,6-Diaminoheptanedioate (R02735, EC 5.1.1.7). Catalysed by diaminopimelate epimerase: Sulku_0102.
Step 7: meso-2,6-Diaminoheptanedioate <=> L-Lysine. meso-2,6-Diaminoheptanedioate <=> L-Lysine + CO2 (R00451, EC 4.1.1.20). Catalysed by diaminopimelate decarboxylase: Sulku_1922.

[Siroheme biosynthesis, glutamyl-tRNA => siroheme (module M00846, partly present)]
Step 1: L-Glutamyl-tRNA(Glu) <=> (S)-4-Amino-5-oxopentanoate. Reaction R04109 (Sulku_0869), as in step 2 of module M00121.
Step 2: (S)-4-Amino-5-oxopentanoate <=> 5-Aminolevulinate. Reaction R02272 (Sulku_0978), as in step 3 of module M00121.
Step 3: 5-Aminolevulinate <=> Porphobilinogen. Reaction R00036 (Sulku_2169), as in step 4 of module M00121.
Step 4: Porphobilinogen <=> Hydroxymethylbilane. Reaction R00084 (Sulku_0873), as in step 5 of module M00121.
Step 5: Hydroxymethylbilane <=> Uroporphyrinogen III. Reaction R03165 (Sulku_0332), as in step 6 of module M00121.
Step 6: Uroporphyrinogen III <=> Precorrin 2. 2 S-Adenosyl-L-methionine + Uroporphyrinogen III <=> 2 S-Adenosyl-L-homocysteine + Precorrin 2 (R03194, EC 2.1.1.107). Catalysed by uroporphyrin-III C-methyltransferase: Sulku_1061, Sulku_1383.
Step 7: Precorrin 2 <=> Sirohydrochlorin. Precorrin 2 + NAD+ <=> Sirohydrochlorin + NADH + H+ (R03947, EC 1.3.1.76). Catalysed by precorrin-2 dehydrogenase: Sulku_1053.
Step 8: Sirohydrochlorin <=> Siroheme. Reaction R02864.

[Ornithine-ammonia cycle (module M00978, partly present)]
Step 1: Ammonia <=> L-Glutamine. ATP + L-Glutamate + Ammonia <=> ADP + Orthophosphate + L-Glutamine (R00253, EC 6.3.1.2). Catalysed by glutamine synthetase: Sulku_2191.
Step 2: L-Glutamine <=> Carbamoyl phosphate. 2 ATP + L-Glutamine + HCO3- + H2O <=> 2 ADP + Orthophosphate + L-Glutamate + Carbamoyl phosphate (R00575, EC 6.3.5.5). Catalysed by carbamoyl-phosphate synthase large subunit: Sulku_1845; carbamoyl-phosphate synthase small subunit: Sulku_2351.
Step 3: Carbamoyl phosphate <=> L-Citrulline. Carbamoyl phosphate + L-Ornithine <=> Orthophosphate + L-Citrulline (R01398, EC 2.1.3.3). Catalysed by ornithine carbamoyltransferase: Sulku_2168.
Step 4: L-Citrulline <=> N-(L-Arginino)succinate. ATP + L-Citrulline + L-Aspartate <=> AMP + Diphosphate + N-(L-Arginino)succinate (R01954, EC 6.3.4.5). Catalysed by argininosuccinate synthase: Sulku_0731.
Step 5: N-(L-Arginino)succinate <=> L-Arginine. N-(L-Arginino)succinate <=> Fumarate + L-Arginine (R01086, EC 4.3.2.1). Catalysed by argininosuccinate lyase: Sulku_0876.
Step 6: L-Arginine <=> CO2 + Ammonia. Reaction R13308.

[Glyoxylate cycle (module M00012, partly present)]
Step 1: Acetyl-CoA + Oxaloacetate <=> Citrate. Citrate + CoA <=> Acetyl-CoA + H2O + Oxaloacetate (R00351, EC 2.3.3.1). Catalysed by citrate synthase: Sulku_1443.
Step 2: Citrate <=> cis-Aconitate. Citrate <=> cis-Aconitate + H2O (R01325, EC 4.2.1.3). Catalysed by aconitate hydratase 2 / 2-methylisocitrate dehydratase: Sulku_1185.
Step 3: cis-Aconitate <=> Isocitrate. Isocitrate <=> cis-Aconitate + H2O (R01900, EC 4.2.1.3). Catalysed by aconitate hydratase 2 / 2-methylisocitrate dehydratase: Sulku_1185.
Step 4: Isocitrate <=> Glyoxylate. Reaction R00479.
Step 5: Acetyl-CoA + Glyoxylate => (S)-Malate. Reaction R00472 or R00473 then R10612.
Step 6: (S)-Malate <=> Oxaloacetate. (S)-Malate + NAD+ <=> Oxaloacetate + NADH + H+ (R00342, EC 1.1.1.37). Catalysed by malate dehydrogenase: Sulku_1463.

[Pantothenate biosynthesis, valine/L-aspartate => pantothenate (module M00119, partly present)]
Step 1: L-Valine <=> 3-Methyl-2-oxobutanoic acid. Reaction R01214 (Sulku_0230), as in step 5 of module M00019.
Step 2: 3-Methyl-2-oxobutanoic acid <=> 2-Dehydropantoate. 5,10-Methylenetetrahydrofolate + 3-Methyl-2-oxobutanoic acid + H2O <=> Tetrahydrofolate + 2-Dehydropantoate (R01226, EC 2.1.2.11). Catalysed by 3-methyl-2-oxobutanoate hydroxymethyltransferase: Sulku_1985.
Step 3: 2-Dehydropantoate <=> (R)-Pantoate. Reaction R02472.
Step 4: New starting compound: L-Aspartate <=> beta-Alanine. L-Aspartate <=> beta-Alanine + CO2 (R00489, EC 4.1.1.11). Catalysed by aspartate 1-decarboxylase: Sulku_2287.
Step 5: (R)-Pantoate + beta-Alanine <=> Pantothenate. ATP + (R)-Pantoate + beta-Alanine <=> AMP + Diphosphate + Pantothenate (R02473, EC 6.3.2.1). Catalysed by pantoate--beta-alanine ligase: Sulku_2253.

[C10-C20 isoprenoid biosynthesis, bacteria (module M00364, partly present)]
Step 1: Dimethylallyl diphosphate + Isopentenyl diphosphate <=> Geranyl diphosphate. Dimethylallyl diphosphate + Isopentenyl diphosphate <=> Diphosphate + Geranyl diphosphate (R01658, EC 2.5.1.1). Catalysed by farnesyl diphosphate synthase: Sulku_2286.
Step 2: Geranyl diphosphate + Isopentenyl diphosphate <=> trans,trans-Farnesyl diphosphate. Geranyl diphosphate + Isopentenyl diphosphate <=> Diphosphate + trans,trans-Farnesyl diphosphate (R02003, EC 2.5.1.10). Catalysed by farnesyl diphosphate synthase: Sulku_2286.
Step 3: trans,trans-Farnesyl diphosphate + Isopentenyl diphosphate <=> Geranylgeranyl diphosphate. Reaction R02061.

[Further reactions]
- trans-Anhydromevalonate 5-phosphate <=> Isopentenyl phosphate. trans-Anhydromevalonate 5-phosphate <=> Isopentenyl phosphate + CO2 (R12895, EC 4.1.1.126). Catalysed by flavin prenyltransferase: Sulku_1237.
- 2-Phosphoglycolate <=> Glycolate. 2-Phosphoglycolate + H2O <=> Glycolate + Orthophosphate (R01334, EC 3.1.3.18). Catalysed by phosphoglycolate phosphatase: Sulku_1360, Sulku_2333.
- Glycolate + Oxygen <=> Glyoxylate + Hydrogen peroxide (R00475, EC 1.1.3.15). Catalysed by glycolate dehydrogenase FAD-linked subunit: Sulku_2180; glycolate dehydrogenase iron-sulfur subunit: Sulku_1994.
- Glycine <=> L-Serine. 5,10-Methylenetetrahydrofolate + Glycine + H2O <=> Tetrahydrofolate + L-Serine (R00945, EC 2.1.2.1). Catalysed by glycine hydroxymethyltransferase: Sulku_1163, Sulku_2669.
- Demethylmenaquinol <=> Menaquinol. Demethylmenaquinol + S-Adenosyl-L-methionine <=> Menaquinol + S-Adenosyl-L-homocysteine (R09736, EC 2.1.1.163). Catalysed by demethylmenaquinone methyltransferase / 2-methoxy-6-polyprenyl-1,4-benzoquinol methylase: Sulku_0464.
- 4-Hydroxybenzoate + all-trans-Polyprenyl diphosphate <=> 4-Hydroxy-3-polyprenylbenzoate. all-trans-Polyprenyl diphosphate + 4-Hydroxybenzoate <=> 4-Hydroxy-3-polyprenylbenzoate + Diphosphate (R05000, EC 2.5.1.39). Catalysed by 4-hydroxybenzoate polyprenyltransferase: Sulku_0281.
- 4-Hydroxy-3-polyprenylbenzoate <=> 2-Polyprenylphenol. 2-Polyprenylphenol + CO2 <=> 4-Hydroxy-3-polyprenylbenzoate (R04985, EC 4.1.1.98). Catalysed by 4-hydroxy-3-polyprenylbenzoate decarboxylase: Sulku_0874; flavin prenyltransferase: Sulku_1237.
- 2-Methoxy-6-all-trans-polyprenyl-1,4-benzoquinol <=> 5-Methoxy-2-methyl-3-(all-trans-polyprenyl)benzene-1,4-diol. S-Adenosyl-L-methionine + 2-Methoxy-6-all-trans-polyprenyl-1,4-benzoquinol <=> S-Adenosyl-L-homocysteine + 5-Methoxy-2-methyl-3-(all-trans-polyprenyl)benzene-1,4-diol (R09737, EC 2.1.1.201). Catalysed by demethylmenaquinone methyltransferase / 2-methoxy-6-polyprenyl-1,4-benzoquinol methylase: Sulku_0464.
- D-Mannose 6-phosphate <=> D-Mannose 1-phosphate (R01818, EC 5.4.2.8). Catalysed by phosphomannomutase / phosphoglucomutase: Sulku_2078; mannose-1-phosphate guanylyltransferase / phosphomannomutase: Sulku_1263, Sulku_2657.
- D-Mannose 1-phosphate <=> GDP-mannose. GTP + D-Mannose 1-phosphate <=> Diphosphate + GDP-mannose (R00885, EC 2.7.7.13). Catalysed by mannose-1-phosphate guanylyltransferase: mannose-1-phosphate (Sulku_2096); mannose-1-phosphate guanylyltransferase / phosphomannomutase: Sulku_1263, Sulku_2657.
- Indoleglycerol phosphate <=> Indole. Indoleglycerol phosphate <=> Indole + D-Glyceraldehyde 3-phosphate (R02340, EC 4.2.1.20). Catalysed by tryptophan synthase alpha chain: Sulku_1983; tryptophan synthase beta chain: Sulku_1566.
- L-Methionine <=> S-Adenosyl-L-methionine. Orthophosphate + Diphosphate + S-Adenosyl-L-methionine <=> ATP + L-Methionine + H2O (R00177, EC 2.5.1.6). Catalysed by S-adenosylmethionine synthetase: Sulku_2157, Sulku_2378.
- ADP-glucose <=> Amylose. ADP-glucose + Amylose <=> ADP + Amylose (R02421, EC 2.4.1.21). Catalysed by starch synthase: Sulku_1267, Sulku_1269.
- Amylose <=> Starch (R02110, EC 2.4.1.18). Catalysed by 1,4-alpha-glucan branching enzyme: Sulku_1270.
- Chorismate <=> Prephenate (R01715, EC 5.4.99.5). Catalysed by chorismate mutase / prephenate dehydratase: chorismate (Sulku_1920).
- Prephenate <=> Phenylpyruvate. Prephenate <=> Phenylpyruvate + H2O + CO2 (R01373, EC 4.2.1.51). Catalysed by chorismate mutase / prephenate dehydratase: chorismate.
- Phenylpyruvate <=> L-Phenylalanine. L-Phenylalanine + 2-Oxoglutarate <=> Phenylpyruvate + L-Glutamate (R00694, EC 2.6.1.1, 2.6.1.9). Catalysed by aspartate aminotransferase: Sulku_1483; histidinol-phosphate aminotransferase: Sulku_1919.
